Butanoate metabolism in Yarrowia lipolytica CLIB122
Subsystem of blankName (SysBioChalmers/Yarrowia_Multifactor), a genome-scale metabolic model of Yarrowia lipolytica CLIB122. It holds 3 reactions and 3 genes.

1. succinate-semialdehyde dehydrogenase (NADP) (1023)
   succinic semialdehyde + H2O + NADP(+) + 0.674779 prot_Q6C0B4 → 2 H+_p+1 + NADPH + succinate  (cytoplasm)
   Genes: YALI0F26191g

2. glutamate decarboxylase (469)
   H+_p+1 + L-glutamate + 0.286032 prot_Q6C2F2 → gamma-aminobutyrate + CO2  (cytoplasm)
   Genes: YALI0F08415g

3. 4-aminobutyrate transaminase (68)
   gamma-aminobutyrate + 2-oxoglutarate + 1.59381 prot_Q6C5G6 → succinic semialdehyde + L-glutamate  (cytoplasm)
   Genes: YALI0E18238g

Genes: YALI0F26191g, YALI0F08415g, YALI0E18238g